EMBL GEMs Cloacibacillus evryensis DSM 19522: Tyrosine metabolism
Organism: Cloacibacillus evryensis DSM 19522
3 reactions and 1 gene.
The model file names no subsystems; reactions are grouped by the subsystem or pathway that their identifiers have in BiGG, VMH, KEGG or MetaCyc, so a group may be only a fragment of its pathway.

1. 5 carboxymethyl 2 hydroxymuconate delta isomerase (5CM2HMUDI), EC 5.3.3.10
   5-Carboxymethyl-2-hydroxymuconate => 5-Carboxy-2-oxohept-3-enedioate  (cytosol)

2. 2-hydroxyhepta-2,4-diene-1,7-dioate isomerase (HHDDI)
   2-Hydroxyhepta-2-4-dienedioate <=> 2-Oxohept-3-ene-1,7-dioate  (cytosol)
   Genes: WP_051485171.1

3. 2-oxo-hept-3-ene-1,7-dioate hydratase (OHEDH), EC 4.2.1.-
   H2O + 2-Oxohept-3-ene-1,7-dioate => 2,4-Dihydroxyhept-2-enedioate  (cytosol)